SRR9205802.asm1 (Gibbons-Lab/2021_microbiome_course_data): Glyoxylate and dicarboxylate metabolism
Organism: an organism or community that the file does not name
4 reactions and 4 genes.
The model file names no subsystems; reactions are grouped by the subsystem or pathway that their identifiers have in BiGG, VMH, KEGG or MetaCyc, so a group may be only a fragment of its pathway.

reaction | equation | compartment | EC | gene rule | PMID
2-dehydro-3-deoxy-phosphogluconate aldolase | 4 Hydroxy 2 oxoglutarate ⇌ Glyoxylate + Pyruvate | cytosol | 4.1.3.16, 4.1.3.42 | k141_33_101 and k141_33_39 | -
Glyoxylate oxidase | Glyoxylate + H2O + NAD+ → 2 H+ + NADH + Oxalate | cytosol | - | k141_55_212 | -
Glycolate oxidase | Glycolate + O2 → Glyoxylate + Hydrogen peroxide | cytosol | 1.1.3.15 | - | -
(3R)-3-Hydroxybutanoyl-CoA hydro-lyase | (R)-3-Hydroxybutyryl-CoA ⇌ Crotonoyl-CoA + H2O | cytosol | 4.2.1.55 | k141_29_32 | -